KBase model GCF_000019785.1: Benzoate degradation
Organism: Leptothrix cholodnii SP-6
4 reactions and 5 genes.
The model file names no subsystems; reactions are grouped by the subsystem or pathway that their identifiers have in BiGG, VMH, KEGG or MetaCyc, so a group may be only a fragment of its pathway.

reaction | equation | compartment | EC | gene rule | PMID
rxn01452_c0: (S)-3-Hydroxybutanoyl-CoA:NADP+ oxidoreductase | NADP + (S)-3-Hydroxybutyryl-CoA ⇌ NADPH + H+ + Acetoacetyl-CoA | cytosol | 1.1.1.157 | LCHO_RS18060 | -
rxn02483_c0: 4-Carboxymuconolactone carboxy-lyase | H+ + 4-Carboxymuconolactone → CO2 + 3-oxoadipate-enol-lactone | cytosol | 4.1.1.44 | LCHO_RS20855 | -
rxn02369_c0: 2-Carboxy-2,5-dihydro-5-oxofuran-2-acetate lyase (decyclizing) | 4-Carboxymuconolactone ⇌ H+ + 3-Carboxy-cis,cis-muconate | cytosol | 5.5.1.2 | LCHO_RS12075 | -
rxn02788_c0: 4-oxalocrotonate tautomerase | 2-Hydroxymuconate → 4-Oxalocrotonate | cytosol | 5.3.2.-, 5.3.2.6 | LCHO_RS16645 and LCHO_RS04150 | -